# Fatty acid metabolism - Chlamydia trachomatis RC-L2(s)/46
KEGG pathway ctry01212
Organism: Chlamydia trachomatis RC-L2(s)/46 (Prokaryotes > Bacteria > Chlamydiota > Chlamydia)
Projected from a reference pathway through KEGG orthologs, so not all of it need apply to this organism.
Class: Pathway map

[Fatty acid biosynthesis, elongation (module M00083, complete in this genome)]
1. Acetyl-[acyl-carrier protein] + Malonyl-[acyl-carrier protein] => Acetoacetyl-[acp]. Acetyl-[acyl-carrier protein] + Malonyl-[acyl-carrier protein] <=> Acetoacetyl-[acp] + CO2 + Acyl-carrier protein (R04355, EC 2.3.1.179). Catalysed by 3-oxoacyl-[acyl-carrier-protein] synthase II: CTRC46_04090.
2. Acetoacetyl-[acp] => (3R)-3-Hydroxybutanoyl-[acyl-carrier protein]. (3R)-3-Hydroxybutanoyl-[acyl-carrier protein] + NADP+ <=> Acetoacetyl-[acp] + NADPH + H+ (R04533, EC 1.1.1.100). Catalysed by 3-oxoacyl-[acyl-carrier protein] reductase: fabG (CTRC46_01225).
3. (3R)-3-Hydroxybutanoyl-[acyl-carrier protein] => But-2-enoyl-[acyl-carrier protein]. (3R)-3-Hydroxybutanoyl-[acyl-carrier protein] <=> But-2-enoyl-[acyl-carrier protein] + H2O (R04428, EC 4.2.1.59). Catalysed by 3-hydroxyacyl-[acyl-carrier-protein] dehydratase: fabZ (CTRC46_02810).
4. But-2-enoyl-[acyl-carrier protein] => Butyryl-[acp]. Butyryl-[acp] + NAD+ <=> But-2-enoyl-[acyl-carrier protein] + NADH + H+ (R04429, EC 1.3.1.9). Catalysed by enoyl-[acyl-carrier protein] reductase I: CTRC46_00540. Alternatively: Butyryl-[acp] + NADP+ <=> But-2-enoyl-[acyl-carrier protein] + NADPH + H+ (R04430, EC 1.3.1.10). Catalysed by enoyl-[acyl-carrier protein] reductase I: CTRC46_00540.
5. Butyryl-[acp] + Malonyl-[acyl-carrier protein] => 3-Oxohexanoyl-[acp]. Butyryl-[acp] + Malonyl-[acyl-carrier protein] <=> 3-Oxohexanoyl-[acp] + CO2 + Acyl-carrier protein (R04952, EC 2.3.1.179). Catalysed by 3-oxoacyl-[acyl-carrier-protein] synthase II: CTRC46_04090.
6. 3-Oxohexanoyl-[acp] => (3R)-3-Hydroxyhexanoyl-[acyl-carrier protein]. (3R)-3-Hydroxyhexanoyl-[acyl-carrier protein] + NADP+ <=> 3-Oxohexanoyl-[acp] + NADPH + H+ (R04953, EC 1.1.1.100). Catalysed by 3-oxoacyl-[acyl-carrier protein] reductase: fabG.
7. (3R)-3-Hydroxyhexanoyl-[acyl-carrier protein] => trans-Hex-2-enoyl-[acp]. (3R)-3-Hydroxyhexanoyl-[acyl-carrier protein] <=> trans-Hex-2-enoyl-[acp] + H2O (R04954, EC 4.2.1.59). Catalysed by 3-hydroxyacyl-[acyl-carrier-protein] dehydratase: fabZ.
8. trans-Hex-2-enoyl-[acp] => Hexanoyl-[acp]. Hexanoyl-[acp] + NAD+ <=> trans-Hex-2-enoyl-[acp] + NADH + H+ (R04955, EC 1.3.1.9). Catalysed by enoyl-[acyl-carrier protein] reductase I: CTRC46_00540. Alternatively: Hexanoyl-[acp] + NADP+ <=> trans-Hex-2-enoyl-[acp] + NADPH + H+ (R04956, EC 1.3.1.10). Catalysed by enoyl-[acyl-carrier protein] reductase I: CTRC46_00540.
9. Hexanoyl-[acp] + Malonyl-[acyl-carrier protein] => 3-Oxooctanoyl-[acp]. Hexanoyl-[acp] + Malonyl-[acyl-carrier protein] <=> 3-Oxooctanoyl-[acp] + CO2 + Acyl-carrier protein (R04957, EC 2.3.1.179). Catalysed by 3-oxoacyl-[acyl-carrier-protein] synthase II: CTRC46_04090.
10. 3-Oxooctanoyl-[acp] => (3R)-3-Hydroxyoctanoyl-[acyl-carrier protein]. (3R)-3-Hydroxyoctanoyl-[acyl-carrier protein] + NADP+ <=> 3-Oxooctanoyl-[acp] + NADPH + H+ (R04536, EC 1.1.1.100). Catalysed by 3-oxoacyl-[acyl-carrier protein] reductase: fabG.
11. (3R)-3-Hydroxyoctanoyl-[acyl-carrier protein] => trans-Oct-2-enoyl-[acp]. (3R)-3-Hydroxyoctanoyl-[acyl-carrier protein] <=> trans-Oct-2-enoyl-[acp] + H2O (R04537, EC 4.2.1.59). Catalysed by 3-hydroxyacyl-[acyl-carrier-protein] dehydratase: fabZ.
12. trans-Oct-2-enoyl-[acp] => Octanoyl-[acp]. Octanoyl-[acp] + NAD+ <=> trans-Oct-2-enoyl-[acp] + NADH + H+ (R04958, EC 1.3.1.9). Catalysed by enoyl-[acyl-carrier protein] reductase I: CTRC46_00540. Alternatively: Octanoyl-[acp] + NADP+ <=> trans-Oct-2-enoyl-[acp] + NADPH + H+ (R04959, EC 1.3.1.10). Catalysed by enoyl-[acyl-carrier protein] reductase I: CTRC46_00540.
13. Octanoyl-[acp] + Malonyl-[acyl-carrier protein] => 3-Oxodecanoyl-[acp]. Octanoyl-[acp] + Malonyl-[acyl-carrier protein] <=> 3-Oxodecanoyl-[acp] + CO2 + Acyl-carrier protein (R04960, EC 2.3.1.179). Catalysed by 3-oxoacyl-[acyl-carrier-protein] synthase II: CTRC46_04090.
14. 3-Oxodecanoyl-[acp] => (3R)-3-Hydroxydecanoyl-[acyl-carrier protein]. (3R)-3-Hydroxydecanoyl-[acyl-carrier protein] + NADP+ <=> 3-Oxodecanoyl-[acp] + NADPH (R04534, EC 1.1.1.100). Catalysed by 3-oxoacyl-[acyl-carrier protein] reductase: fabG.
15. (3R)-3-Hydroxydecanoyl-[acyl-carrier protein] => trans-Dec-2-enoyl-[acp]. (3R)-3-Hydroxydecanoyl-[acyl-carrier protein] <=> trans-Dec-2-enoyl-[acp] + H2O (R04535, EC 4.2.1.59). Catalysed by 3-hydroxyacyl-[acyl-carrier-protein] dehydratase: fabZ.
16. trans-Dec-2-enoyl-[acp] => Decanoyl-[acp]. Decanoyl-[acp] + NAD+ <=> trans-Dec-2-enoyl-[acp] + NADH + H+ (R04961, EC 1.3.1.9). Catalysed by enoyl-[acyl-carrier protein] reductase I: CTRC46_00540. Alternatively: Decanoyl-[acp] + NADP+ <=> trans-Dec-2-enoyl-[acp] + NADPH + H+ (R04962, EC 1.3.1.10). Catalysed by enoyl-[acyl-carrier protein] reductase I: CTRC46_00540.
17. Decanoyl-[acp] + Malonyl-[acyl-carrier protein] => 3-Oxododecanoyl-[acp]. Decanoyl-[acp] + Malonyl-[acyl-carrier protein] <=> 3-Oxododecanoyl-[acp] + CO2 + Acyl-carrier protein (R04963, EC 2.3.1.179). Catalysed by 3-oxoacyl-[acyl-carrier-protein] synthase II: CTRC46_04090.
18. 3-Oxododecanoyl-[acp] => (3R)-3-Hydroxydodecanoyl-[acyl-carrier protein]. (3R)-3-Hydroxydodecanoyl-[acyl-carrier protein] + NADP+ <=> 3-Oxododecanoyl-[acp] + NADPH + H+ (R04964, EC 1.1.1.100). Catalysed by 3-oxoacyl-[acyl-carrier protein] reductase: fabG.
19. (3R)-3-Hydroxydodecanoyl-[acyl-carrier protein] => trans-Dodec-2-enoyl-[acp]. (3R)-3-Hydroxydodecanoyl-[acyl-carrier protein] <=> trans-Dodec-2-enoyl-[acp] + H2O (R04965, EC 4.2.1.59). Catalysed by 3-hydroxyacyl-[acyl-carrier-protein] dehydratase: fabZ.
20. trans-Dodec-2-enoyl-[acp] => Dodecanoyl-[acyl-carrier protein]. Dodecanoyl-[acyl-carrier protein] + NAD+ <=> trans-Dodec-2-enoyl-[acp] + NADH + H+ (R04724, EC 1.3.1.9). Catalysed by enoyl-[acyl-carrier protein] reductase I: CTRC46_00540. Alternatively: Dodecanoyl-[acyl-carrier protein] + NADP+ <=> trans-Dodec-2-enoyl-[acp] + NADPH + H+ (R04725, EC 1.3.1.10). Catalysed by enoyl-[acyl-carrier protein] reductase I: CTRC46_00540.
21. Dodecanoyl-[acyl-carrier protein] + Malonyl-[acyl-carrier protein] => 3-Oxotetradecanoyl-[acp]. Dodecanoyl-[acyl-carrier protein] + Malonyl-[acyl-carrier protein] <=> 3-Oxotetradecanoyl-[acp] + CO2 + Acyl-carrier protein (R04726, EC 2.3.1.179). Catalysed by 3-oxoacyl-[acyl-carrier-protein] synthase II: CTRC46_04090.
22. 3-Oxotetradecanoyl-[acp] => (3R)-3-Hydroxytetradecanoyl-[acyl-carrier protein]. (3R)-3-Hydroxytetradecanoyl-[acyl-carrier protein] + NADP+ <=> 3-Oxotetradecanoyl-[acp] + NADPH + H+ (R04566, EC 1.1.1.100). Catalysed by 3-oxoacyl-[acyl-carrier protein] reductase: fabG.
23. (3R)-3-Hydroxytetradecanoyl-[acyl-carrier protein] => trans-Tetradec-2-enoyl-[acp]. (3R)-3-Hydroxytetradecanoyl-[acyl-carrier protein] <=> trans-Tetradec-2-enoyl-[acp] + H2O (R04568, EC 4.2.1.59). Catalysed by 3-hydroxyacyl-[acyl-carrier-protein] dehydratase: fabZ.
24. trans-Tetradec-2-enoyl-[acp] => Tetradecanoyl-[acp]. Tetradecanoyl-[acp] + NAD+ <=> trans-Tetradec-2-enoyl-[acp] + NADH + H+ (R04966, EC 1.3.1.9). Catalysed by enoyl-[acyl-carrier protein] reductase I: CTRC46_00540. Alternatively: Tetradecanoyl-[acp] + NADP+ <=> trans-Tetradec-2-enoyl-[acp] + NADPH + H+ (R04967, EC 1.3.1.10). Catalysed by enoyl-[acyl-carrier protein] reductase I: CTRC46_00540.
25. Tetradecanoyl-[acp] + Malonyl-[acyl-carrier protein] => 3-Oxohexadecanoyl-[acp]. Tetradecanoyl-[acp] + Malonyl-[acyl-carrier protein] <=> 3-Oxohexadecanoyl-[acp] + CO2 + Acyl-carrier protein (R04968, EC 2.3.1.179). Catalysed by 3-oxoacyl-[acyl-carrier-protein] synthase II: CTRC46_04090.
26. 3-Oxohexadecanoyl-[acp] => (3R)-3-Hydroxypalmitoyl-[acyl-carrier protein]. (3R)-3-Hydroxypalmitoyl-[acyl-carrier protein] + NADP+ <=> 3-Oxohexadecanoyl-[acp] + NADPH + H+ (R04543, EC 1.1.1.100). Catalysed by 3-oxoacyl-[acyl-carrier protein] reductase: fabG.
27. (3R)-3-Hydroxypalmitoyl-[acyl-carrier protein] => trans-Hexadec-2-enoyl-[acp]. (3R)-3-Hydroxypalmitoyl-[acyl-carrier protein] <=> trans-Hexadec-2-enoyl-[acp] + H2O (R04544, EC 4.2.1.59). Catalysed by 3-hydroxyacyl-[acyl-carrier-protein] dehydratase: fabZ.
28. trans-Hexadec-2-enoyl-[acp] => Hexadecanoyl-[acp]. Hexadecanoyl-[acp] + NAD+ <=> trans-Hexadec-2-enoyl-[acp] + NADH + H+ (R04969, EC 1.3.1.9). Catalysed by enoyl-[acyl-carrier protein] reductase I: CTRC46_00540. Alternatively: Hexadecanoyl-[acp] + NADP+ <=> trans-Hexadec-2-enoyl-[acp] + NADPH + H+ (R04970, EC 1.3.1.10). Catalysed by enoyl-[acyl-carrier protein] reductase I: CTRC46_00540.

[Fatty acid biosynthesis, initiation (module M00082, complete in this genome)]
1. Acetyl-CoA => Malonyl-CoA. ATP + Acetyl-CoA + HCO3- <=> ADP + Orthophosphate + Malonyl-CoA (R00742, EC 6.4.1.2). Catalysed by acetyl-CoA carboxylase, biotin carboxylase subunit: CTRC46_00650; acetyl-CoA carboxylase carboxyl transferase subunit alpha: CTRC46_01365; acetyl-CoA carboxylase carboxyl transferase subunit beta: CTRC46_01510; acetyl-CoA carboxylase biotin carboxyl carrier protein: CTRC46_00645.
2. Malonyl-CoA => Malonyl-[acyl-carrier protein]. Malonyl-CoA + Acyl-carrier protein <=> CoA + Malonyl-[acyl-carrier protein] (R01626, EC 2.3.1.39). Catalysed by [acyl-carrier-protein] S-malonyltransferase: CTRC46_01230.
3. From the substrate of step 1: Acetyl-CoA => Acetyl-[acyl-carrier protein]. Reaction R01624. No gene is listed for this step.
4. Acetyl-[acyl-carrier protein] + Malonyl-[acyl-carrier protein] => Acetoacetyl-[acp]. Reaction R04355 (CTRC46_04090), as in step 1 of module M00083.
- Alternative to steps 3-4: Acetyl-CoA + Malonyl-[acyl-carrier protein] => Acetoacetyl-[acp]. Acetyl-CoA + Malonyl-[acyl-carrier protein] <=> Acetoacetyl-[acp] + CoA + CO2 (R10707, EC 2.3.1.180). Catalysed by 3-oxoacyl-[acyl-carrier-protein] synthase III: CTRC46_01235.

[Further reactions]
- Hexadecanoyl-[acp] => 3-Oxostearoyl-[acp]. Hexadecanoyl-[acp] + Malonyl-[acyl-carrier protein] <=> 3-Oxostearoyl-[acp] + Acyl-carrier protein + CO2 (R07762, EC 2.3.1.179). Catalysed by 3-oxoacyl-[acyl-carrier-protein] synthase II: CTRC46_04090.
- 3-Oxostearoyl-[acp] => (3R)-3-Hydroxyoctadecanoyl-[acyl-carrier protein]. 3-Oxostearoyl-[acp] + NADPH + H+ <=> (3R)-3-Hydroxyoctadecanoyl-[acyl-carrier protein] + NADP+ (R07763, EC 1.1.1.100). Catalysed by 3-oxoacyl-[acyl-carrier protein] reductase: fabG.
- (3R)-3-Hydroxyoctadecanoyl-[acyl-carrier protein] => (2E)-Octadecenoyl-[acp]. (3R)-3-Hydroxyoctadecanoyl-[acyl-carrier protein] <=> (2E)-Octadecenoyl-[acp] + H2O (R07764, EC 2.3.1.-, 4.2.1.-). Catalysed by 3-hydroxyacyl-[acyl-carrier-protein] dehydratase: fabZ.
- (2E)-Octadecenoyl-[acp] => Octadecanoyl-[acyl-carrier protein]. (2E)-Octadecenoyl-[acp] + NADH + H+ <=> Octadecanoyl-[acyl-carrier protein] + NAD+ (R07765, EC 1.3.1.9). Catalysed by enoyl-[acyl-carrier protein] reductase I: CTRC46_00540.

[Modules complete in this genome]
- Fatty acid biosynthesis, initiation (M00082)
- Fatty acid biosynthesis, elongation (M00083)
